One subsystem of Path2Models BMID000000140650, a genome-scale metabolic model of Chloroflexus aurantiacus (strain ATCC 29364 / DSM 637 / Y-400-fl): 4 reactions and 5 genes.
The model assigns no subsystems; reactions are grouped by the KEGG pathway of their KEGG reaction, so a group may be only a fragment of its pathway. Arrows are two-way because the pipeline did not curate directions.

reaction | equation | compartment | EC | gene rule | PMID
Glutathione: 15-HPETE oxidoreductase | 15(S)-HPETE(1-) + 2 glutathione <=> glutathione disulfide(2-) + H2O + 15(S)-HETE(1-) | intracellular | 1.11.1.9 | Chy400_3014 or Chy400_3971 | -
Glutathione: 5-HPETE oxidoreductase | 2 glutathione + 5(S)-HPTE <=> glutathione disulfide(2-) + H2O + 5-hydroxy-6E,8Z,11Z,14Z-icosatetraenoate | intracellular | 1.11.1.9 | Chy400_3014 or Chy400_3971 | -
(5-Glutamyl)-peptide:amino-acid 5-glutamyltransferase | H(+) + an L-amino acid + leukotriene C4 <=> 5-L-glutamyl amino acid + leukotriene D4 | intracellular | 2.3.2.2 | Chy400_2205 or MetaCyc_GHIY_2234_MONOMER | -
R05055 | H2O + leukotriene D4 <=> leukotriene E4(1-) + glycine | intracellular | 2.3.2.-, 2.3.2.2, 3.4.13.19, 3.4.14.6 | MetaCyc_GHIY_2889_MONOMER | -

Genes: Chy400_3014, Chy400_3971, Chy400_2205, MetaCyc_GHIY_2234_MONOMER, MetaCyc_GHIY_2889_MONOMER

Subsystem: Arachidonic acid metabolism